Cardiolipin Biosynthesis CL(i-13:0/i-13:0/i-24:0/i-18:0) (SMP0057524, PW058445)

Organism: Homo sapiens
Category: Disease

Description:
Cardiolipin (CL) is an important component of the inner mitochondrial membrane where it constitutes about 20% of the total lipid composition. It is essential for the optimal function of numerous enzymes that are involved in mitochondrial energy metabolism. (Wikipedia) Cardiolipin biosynthesis occurs mainly in the mitochondria, but there also exists an alternative synthesis route for CDP-diacylglycerol that takes place in the endoplasmic reticulum. This second route may supplement this pathway. All membrane-localized enzymes are coloured dark green in the image. First, dihydroxyacetone phosphate (or glycerone phosphate) from glycolysis is used by the cytosolic enzyme glycerol-3-phosphate dehydrogenase [NAD(+)] to synthesize sn-glycerol 3-phosphate. Second, the mitochondrial outer membrane enzyme glycerol-3-phosphate acyltransferase esterifies an acyl-group to the sn-1 position of sn-glycerol 3-phosphate to form 1-acyl-sn-glycerol 3-phosphate (lysophosphatidic acid or LPA). Third, the enzyme 1-acyl-sn-glycerol-3-phosphate acyltransferase converts LPA into phosphatidic acid (PA or 1,2-diacyl-sn-glycerol 3-phosphate) by esterifying an acyl-group to the sn-2 position of the glycerol backbone. PA is then transferred to the inner mitochondrial membrane to continue cardiolipin synthesis. Fourth, magnesium-dependent phosphatidate cytidylyltransferase catalyzes the conversion of PA into CDP-diacylglycerol. Fifth, CDP-diacylglycerol--glycerol-3-phosphate 3-phosphatidyltransferase synthesizes phosphatidylglycerophosphate (PGP). Sixth, phosphatidylglycerophosphatase and protein-tyrosine phosphatase dephosphorylates PGP to form phosphatidylglycerol (PG). Last, cardiolipin synthase catalyzes the synthesis of cardiolipin by transferring a phosphatidyl group from a second CDP-diacylglycerol to PG. It requires a divalent metal cation cofactor. Newly synthesized cardiolipins undergo remodeling, a process carried out by the enzyme tafazzin. A mutated tafazzin gene disrupts this post-synthetic remodeling and causes Barth syndrome (BTHS), an X-linked human disease (PMID: 16973164). BTHS patients seem to lack acyl specificity and consequently, many potential cardiolipin species can exist (PMID: 16226238).

Steps:
1. NADH + Dihydroxyacetone phosphate + Hydrogen Ion => NAD + Glycerol 3-phosphate; catalysed by Glycerol-3-phosphate dehydrogenase [NAD(+)], cytoplasmic (GPD1)
2. Isotridecanoyl-CoA + Glycerol 3-phosphate => Coenzyme A + LPA(i-13:0/0:0); catalysed by Glycerol-3-phosphate acyltransferase 1, mitochondrial (GPAM)
3. LPA(i-13:0/0:0) + Isotridecanoyl-CoA => Coenzyme A + PA(i-13:0/i-13:0); catalysed by 1-acyl-sn-glycerol-3-phosphate acyltransferase epsilon (AGPAT5)
4. Cytidine triphosphate + PA(i-13:0/i-13:0) => CDP-DG(i-13:0/i-13:0) + Pyrophosphate; catalysed by Phosphatidate cytidylyltransferase 2 (CDS2); EC 2.7.7.41
5. CDP-DG(i-13:0/i-13:0) + Glycerol 3-phosphate => Cytidine monophosphate + PGP(i-13:0/i-13:0); catalysed by CDP-diacylglycerol--glycerol-3-phosphate 3-phosphatidyltransferase, mitochondrial (PGS1); EC 2.7.8.5
6. Water + PGP(i-13:0/i-13:0) => Phosphate + PG(i-13:0/i-13:0); catalysed by Phosphatidylglycerophosphatase and protein-tyrosine phosphatase 1 (PTPMT1)
7. CDP-DG(i-24:0/i-18:0) + PG(i-13:0/i-13:0) => Cytidine monophosphate + CL(i-13:0/i-13:0/i-24:0/i-18:0); catalysed by Cardiolipin synthase (CRLS1)

Linked pathways:
Glycolysis via Dihydroxyacetone phosphate

Proteins:
Phosphatidate cytidylyltransferase 2 (CDS2, O95674); Cardiolipin synthase (CRLS1, Q9UJA2); CDP-diacylglycerol--glycerol-3-phosphate 3-phosphatidyltransferase, mitochondrial (PGS1, Q32NB8); Glycerol-3-phosphate acyltransferase 1, mitochondrial (GPAM, Q9HCL2); Glycerol-3-phosphate dehydrogenase [NAD(+)], cytoplasmic (GPD1, P21695); Phosphatidylglycerophosphatase and protein-tyrosine phosphatase 1 (PTPMT1, Q8WUK0); 1-acyl-sn-glycerol-3-phosphate acyltransferase epsilon (AGPAT5, Q9NUQ2)

Metabolites:
CDP-DG(i-13:0/i-13:0); CDP-DG(i-24:0/i-18:0); CL(i-13:0/i-13:0/i-24:0/i-18:0); Coenzyme A; Cytidine monophosphate; Cytidine triphosphate; Dihydroxyacetone phosphate; Glycerol 3-phosphate; Hydrogen Ion; Isotridecanoyl-CoA; LPA(i-13:0/0:0); NAD; NADH; PA(i-13:0/i-13:0); PG(i-13:0/i-13:0); PGP(i-13:0/i-13:0); Phosphate; Pyrophosphate; Water

References:
PMID 16678169, PMID 21173190, PMID 22409430, PMID 18238778, PMID 16460752, PMID 24549054, PMID 7772607, PMID 14702039, PMID 17974005